One subsystem of Path2Models BMID000000142354, a genome-scale metabolic model of Bacillus thuringiensis Bt407: 19 reactions and 21 genes.
The model assigns no subsystems; reactions are grouped by the KEGG pathway of their KEGG reaction, so a group may be only a fragment of its pathway. Arrows are two-way because the pipeline did not curate directions.

1. protoheme IX farnesyltransferase, EC 2.5.1.-
   H2O + heme b + Farnesyl diphosphate <-> diphosphate(3-) + ferroheme o  (intracellular)
   Genes: BTB_c40780

2. R07412
   ferroheme o <-> heme a  (intracellular)
   Genes: BTB_c40790

3. L-glutamate:tRNA(Glu) ligase (AMP-forming), EC 6.1.1.17, 6.1.1.24
   ATP + L-glutamate + tRNA(Glu) <-> diphosphate(3-) + AMP + L-glutamyl-tRNA(Glu)  (intracellular)
   Genes: BTB_c01100

4. L-glutamate-semialdehyde: NADP+ oxidoreductase(L-glutamyl-tRNA(Glu)-forming), EC 1.2.1.70
   H(+) + NADPH + L-glutamyl-tRNA(Glu) <-> (S)-4-amino-5-oxopentanoic acid zwitterion + NADP(+) + tRNA(Glu)  (intracellular)
   Genes: BTB_c46030

5. (S)-4-Amino-5-oxopentanoate 4,5-aminomutase, EC 5.4.3.8
   5-aminolevulinate <-> (S)-4-amino-5-oxopentanoic acid zwitterion  (intracellular)
   Genes: BTB_c05260 or BTB_c45980

6. protoheme ferro-lyase (protoporphyrin-forming), EC 4.99.1.1
   2 H(+) + heme b <-> Fe(2+) + Protoporphyrin  (intracellular)
   Genes: BTB_c11370 or BTB_c12070

7. Fe(II):oxygen oxidoreductase, EC 1.16.3.1
   4 H(+) + 4 Fe(2+) + dioxygen <-> 4 Fe(3+) + 2 H2O  (intracellular)
   Genes: BTB_c52800

8. S-Adenosyl-L-methionine:uroporphyrin-III C-methyltransferase, EC 4.99.1.4
   H(+) + 2 H(+) + siroheme <-> Fe(2+) + sirohydrochlorin  (intracellular)
   Genes: BTB_c14700 or BTB_c21940

9. S-Adenosyl-L-methionine:uroporphyrin-III C-methyltransferase, EC 1.3.1.76, 2.1.1.107
   H(+) + NADH(2-) + sirohydrochlorin <-> NAD(+) + dihydrosirohydrochlorin  (intracellular)
   Genes: BTB_c14700 or BTB_c21940

10. S-adenosyl-L-methionine:uroporphyrin-III C-methyltransferase, EC 2.1.1.107
   H(+) + 2 S-adenosyl-L-homocysteine + dihydrosirohydrochlorin <-> 2 S-adenosyl-L-methionine + uroporphyrinogen III(8-)  (intracellular)
   Genes: BTB_c14680 or BTB_c21960

11. coproporphyrinogen-III:S-adenosyl-L-methionine oxidoreductase(decarboxylating), EC 1.3.99.22
   2 CO(2) + 2 5'-deoxyadenosine + protoporphyrinogen(2-) + 2 L-methionine zwitterion <-> 2 S-adenosyl-L-methionine + coproporphyrinogen III(4-)  (intracellular)
   Genes: BTB_c09590 or BTB_c44590

12. Uroporphyrinogen-III carboxy-lyase, EC 4.1.1.37
   4 H(+) + uroporphyrinogen III(8-) <-> 4 CO(2) + coproporphyrinogen III(4-)  (intracellular)
   Genes: BTB_c11360

13. Uroporphyrinogen I carboxy-lyase, EC 4.1.1.37
   4 H(+) + uroporphyrinogen I <-> 4 CO(2) + coproporphyrinogen I  (intracellular)
   Genes: BTB_c11360

14. Coproporphyrinogen:oxygen oxidoreductase(decarboxylating), EC 1.3.3.3
   2 H(+) + dioxygen + coproporphyrinogen III(4-) <-> 2 CO(2) + 2 H2O + protoporphyrinogen(2-)  (intracellular)
   Genes: BTB_c09590 or BTB_c44590

15. protoporphyrinogen-IX:oxygen oxidoreductase, EC 1.3.3.4
   3 hydrogen peroxide + Protoporphyrin <-> protoporphyrinogen(2-) + 3 dioxygen  (intracellular)
   Genes: BTB_c11380 or BTB_c24320

16. protoporphyrinogen IX:menaquinone oxidoreductase, EC 1.3.5.3
   Protoporphyrin + 3 Menaquinol <-> protoporphyrinogen(2-) + 3 Menaquinone  (intracellular)
   Genes: BTB_c11380 or BTB_c24320

17. Hydroxymethylbilane hydro-lyase(cyclizing), EC 4.2.1.75
   H2O + uroporphyrinogen III(8-) <-> preuroporphyrinogen(8-)  (intracellular)
   Genes: BTB_c21960 or BTB_c46000

18. porphobilinogen:(4-[2-carboxyethyl]-3-[carboxymethyl]pyrrol-2-yl)methyltransferase (hydrolysing), EC 2.5.1.61, 4.2.1.24, 4.3.1.8
   H2O + 4 porphobilinogen(1-) <-> 4 NH4(+) + preuroporphyrinogen(8-)  (intracellular)
   Genes: BTB_c46010

19. 5-aminolevulinate hydro-lyase (adding 5-aminolevulinate and cyclizing; porphobilinogen-forming), EC 4.2.1.24
   H(+) + 2 H2O + porphobilinogen(1-) <-> 2 5-aminolevulinate  (intracellular)
   Genes: BTB_c45990

Genes: BTB_c09590, BTB_c44590, BTB_c40780, BTB_c11370, BTB_c12070, BTB_c52800, BTB_c11380, BTB_c24320, BTB_c11360, BTB_c21960, BTB_c46000, BTB_c14680, BTB_c46010, BTB_c45990, BTB_c05260, BTB_c45980, BTB_c46030, BTB_c14700, BTB_c21940, BTB_c40790, BTB_c01100

Subsystem: Porphyrin and chlorophyll metabolism